Path2Models BMID000000142810: Phenylpropanoid biosynthesis
Organism: Thermus thermophilus (strain SG0.5JP17-16)
1 reaction and 1 gene.
The model assigns no subsystems; reactions are grouped by the KEGG pathway of their KEGG reaction, so a group may be only a fragment of its pathway. Arrows are two-way because the pipeline did not curate directions.

reaction | equation | compartment | EC | gene rule | PMID
MNXR942_i: beta-D-Glucosyl-2-coumarinate glucohydrolase | H2O + cis-beta-D-glucosyl-2-hydroxycinnamate <-> cis-2-coumarate + D-glucopyranose | intracellular | 3.2.1.21 | Ththe16_2282 | -